Pathway: Propanoate metabolism - Azospirillum sp. TSH58
KEGG pathway azt00640
Organism: Azospirillum sp. TSH58 (Prokaryotes > Bacteria > Alphaproteobacteria > Azospirillum)
The steps and any description are KEGG's general ones. This genome's genes are matched to them by orthology.
Only part of this genome's gene assignments is listed here.
Class: Metabolism > Carbohydrate metabolism

[Propanoyl-CoA metabolism, propanoyl-CoA => succinyl-CoA (module M00741, complete in this genome)]
1. Propanoyl-CoA => (S)-Methylmalonyl-CoA. ATP + Propanoyl-CoA + HCO3- <=> ADP + Orthophosphate + (S)-Methylmalonyl-CoA (R01859, EC 6.4.1.3). Catalysed by propionyl-CoA carboxylase alpha subunit: accC (TSH58p_23560); propionyl-CoA carboxylase beta subunit: TSH58p_23565.
2. (S)-Methylmalonyl-CoA <=> (R)-Methylmalonyl-CoA. (R)-Methylmalonyl-CoA <=> (S)-Methylmalonyl-CoA (R02765, EC 5.1.99.1). Catalysed by methylmalonyl-CoA/ethylmalonyl-CoA epimerase: mce (TSH58p_05830).
3. (R)-Methylmalonyl-CoA <=> Succinyl-CoA (R00833, EC 5.4.99.2). Catalysed by methylmalonyl-CoA mutase: TSH58p_23550.

[Further reactions]
* Propanoyl-CoA <=> Propenoyl-CoA. Electron-transferring flavoprotein + Propanoyl-CoA <=> Reduced electron-transferring flavoprotein + Propenoyl-CoA (R04432, EC 1.3.8.1). Catalysed by butyryl-CoA dehydrogenase: TSH58p_00460.
* Propenoyl-CoA <=> 3-Hydroxypropionyl-CoA. 3-Hydroxypropionyl-CoA <=> Propenoyl-CoA + H2O (R03045, EC 4.2.1.17). Catalysed by enoyl-CoA hydratase: TSH58p_11535.
* 3-Oxopropanoate => Acetyl-CoA. 3-Oxopropanoate + CoA + NAD+ <=> Acetyl-CoA + CO2 + NADH + H+ (R00705, EC 1.2.1.18, 1.2.1.27). Catalysed by malonate-semialdehyde dehydrogenase (acetylating) / methylmalonate-semialdehyde dehydrogenase: mmsA (TSH58p_00240).
* 3-Oxopropanoate => Acetyl-CoA. 3-Oxopropanoate + CoA + NADP+ <=> Acetyl-CoA + CO2 + NADPH + H+ (R00706, EC 1.2.1.18). Catalysed by malonate-semialdehyde dehydrogenase (acetylating) / methylmalonate-semialdehyde dehydrogenase: mmsA.
* (Z)-But-2-ene-1,2,3-tricarboxylate <=> (2S,3R)-3-Hydroxybutane-1,2,3-tricarboxylate. (2S,3R)-3-Hydroxybutane-1,2,3-tricarboxylate <=> (Z)-But-2-ene-1,2,3-tricarboxylate + H2O (R04425, EC 4.2.1.99). Catalysed by aconitate hydratase 2 / 2-methylisocitrate dehydratase: acnB (TSH58p_27265); aconitate hydratase A / 2-methylisocitrate dehydratase: acnA (TSH58p_12640).
* (2S,3R)-3-Hydroxybutane-1,2,3-tricarboxylate <=> Succinate. (2S,3R)-3-Hydroxybutane-1,2,3-tricarboxylate <=> Pyruvate + Succinate (R00409, EC 4.1.3.30). Catalysed by isocitrate/methylisocitrate lyase: TSH58p_10535.
* Propanoyl-CoA <=> Propionyladenylate. Propionyladenylate + CoA <=> AMP + Propanoyl-CoA (R00926, EC 6.2.1.1, 6.2.1.17). Catalysed by acetyl-CoA synthetase: TSH58p_00405, acs (TSH58p_09930), TSH58p_24490; propionyl-CoA synthetase: prpE (TSH58p_06735).
* Propionyladenylate <=> Propanoate. ATP + Propanoate <=> Diphosphate + Propionyladenylate (R01354, EC 6.2.1.1, 6.2.1.17). Catalysed by acetyl-CoA synthetase: TSH58p_00405, acs, TSH58p_24490; propionyl-CoA synthetase: prpE.
* Propanoyl phosphate <=> Propanoyl-CoA. Propanoyl-CoA + Orthophosphate <=> Propanoyl phosphate + CoA (R00921, EC 2.3.1.8). Catalysed by phosphate acetyltransferase: TSH58p_08400, TSH58p_14140, TSH58p_18990, TSH58p_19675.
* 2-Oxobutanoate <=> Propanoyl-CoA. 2-Oxobutanoate + CoA <=> Propanoyl-CoA + Formate (R06987, EC 2.3.1.54). Catalysed by formate C-acetyltransferase: pflB (TSH58p_19000), pflB (TSH58p_23495).
* Enzyme N6-(dihydrolipoyl)lysine => Enzyme N6-(lipoyl)lysine. Enzyme N6-(dihydrolipoyl)lysine + NAD+ <=> Enzyme N6-(lipoyl)lysine + NADH + H+ (R07618, EC 1.8.1.4). Catalysed by dihydrolipoyl dehydrogenase: TSH58p_13615, lpdA (TSH58p_29890).
* Propanoate <=> Propanoyl phosphate. ATP + Propanoate <=> ADP + Propanoyl phosphate (R01353, EC 2.7.2.1). Catalysed by acetate kinase: TSH58p_08395, TSH58p_14145, TSH58p_18985.
* 3-Oxopropanoate <=> beta-Alanine. L-Alanine + 3-Oxopropanoate <=> Pyruvate + beta-Alanine (R00907, EC 2.6.1.18). Catalysed by beta-alanine--pyruvate transaminase: TSH58p_00235.
* beta-Alanine <=> 3-Oxopropanoate. beta-Alanine + 2-Oxoglutarate <=> 3-Oxopropanoate + L-Glutamate (R00908, EC 2.6.1.19). Catalysed by 4-aminobutyrate aminotransferase / (S)-3-amino-2-methylpropionate transaminase / 5-aminovalerate transaminase: gabT (TSH58p_24635).
* Acetyl-CoA => Malonyl-CoA. ATP + Acetyl-CoA + HCO3- <=> ADP + Orthophosphate + Malonyl-CoA (R00742, EC 6.4.1.2). Catalysed by acetyl-CoA carboxylase, biotin carboxylase subunit: accC (TSH58p_14645); acetyl-CoA carboxylase carboxyl transferase subunit alpha: TSH58p_12895; acetyl-CoA carboxylase carboxyl transferase subunit beta: TSH58p_12300; acetyl-CoA carboxylase biotin carboxyl carrier protein: accB (TSH58p_14640).
* Malonyl-CoA => Acetyl-CoA. Malonyl-CoA <=> Acetyl-CoA + CO2 (R00233, EC 4.1.1.9). Catalysed by malonyl-CoA decarboxylase: TSH58p_05960.
* (S)-Methylmalonate semialdehyde => Propanoyl-CoA. (S)-Methylmalonate semialdehyde + CoA + NAD+ <=> Propanoyl-CoA + CO2 + NADH + H+ (R00935, EC 1.2.1.27). Catalysed by malonate-semialdehyde dehydrogenase (acetylating) / methylmalonate-semialdehyde dehydrogenase: mmsA.
* Succinate <=> Succinyl-CoA. ATP + Succinate + CoA <=> ADP + Orthophosphate + Succinyl-CoA (R00405, EC 6.2.1.5). Catalysed by succinyl-CoA synthetase alpha subunit: TSH58p_05150, TSH58p_09435, TSH58p_19705; succinyl-CoA synthetase beta subunit: TSH58p_05155, TSH58p_09430, TSH58p_19700.
* 2-Hydroxybutanoic acid <=> 2-Oxobutanoate. 2-Hydroxybutanoic acid + NAD+ <=> 2-Oxobutanoate + NADH + H+ (R01000, EC 1.1.1.27). Catalysed by L-lactate dehydrogenase: TSH58p_11490.
* Glycerone phosphate => Methylglyoxal. Glycerone phosphate <=> Methylglyoxal + Orthophosphate (R01016, EC 4.2.3.3). Catalysed by methylglyoxal synthase: TSH58p_18570.
* Hydroxyacetone => Propane-1,2-diol. Propane-1,2-diol + NAD+ <=> Hydroxyacetone + NADH + H+ (R10717, EC 1.1.1.6). Catalysed by glycerol dehydrogenase: gldA (TSH58p_05240).
* (S)-Lactaldehyde <=> Methylglyoxal. (S)-Lactaldehyde + NAD+ <=> Methylglyoxal + NADH + H+ (R10715, EC 1.1.1.6). Catalysed by glycerol dehydrogenase: gldA.

[Modules complete in this genome]
* Propanoyl-CoA metabolism, propanoyl-CoA => succinyl-CoA (M00741)
